One subsystem of RA9 (SystemsBioinformatics/pub-data), a genome-scale metabolic model of Pseudomonas putida KT2440: 3 reactions and 4 genes.

reaction | equation | compartment | EC | gene rule | PMID
alpha-phosphoglucomutase | alpha-D-glucopyranose 1-phosphate <=> D-glucose-6-phosphate | system | 5.4.2.2 | PP_3578 or PP_5288 | -
maltotriose alpha-1,4-glucanotransferase;amylomaltase;maltotriose alpha-1,4-D-glucanotransferase;maltotriose 4-alpha-glucanotransferase | D-Glucose + maltotetraose <=> Maltose + maltotriose | system | 2.4.1.25 | PP_4052 | -
alpha-D-glucopyranose 6-kinase;ATP:D-glucose 6-phosphotransferase;glucokinase;hexokinase | ATP + D-Glucose => ADP + D-glucose-6-phosphate + H+ | system | 2.7.1.1, 2.7.1.2 | PP_1011 | -

Subsystem: glycogen degradation I